Oxidative phosphorylation in Saccharomyces cerevisiae S288C
Subsystem of The Consensus Genome-Scale Metabolic Model of Yeast (hongzhonglu/digital_cell_course), a genome-scale metabolic model of Saccharomyces cerevisiae S288C. It holds 12 reactions and 55 genes.

1. ATP synthase, EC 3.6.3.14
   ADP [mitochondrion] + 3 H+ [cytoplasm] + phosphate [mitochondrion] => ATP [mitochondrion] + 2 H+ [mitochondrion] + H2O [mitochondrion]
   Genes: ATP8 [Q0080] and ATP6 [Q0085] and OLI1 [Q0130] and ATP1 [YBL099W] and ATP3 [YBR039W] and ATP16 [YDL004W] and ATP5 [YDR298C] and ATP17 [YDR377W] and ATP2 [YJR121W] and ATP7 [YKL016C] and ATP14 [YLR295C] and ATP18 [YML081C-A] and ATP4 [YPL078C] and ATP15 [YPL271W] and TIM11 [YDR322C-A] and ATP20 [YPR020W] and ATP19 [YOL077W-A]
   Evidence: PMID 6223276, 10576729
   MetaNetX MNXR96136

2. inorganic diphosphatase, EC 3.6.1.1
   diphosphate + H2O => H+ + 2 phosphate  (cytoplasm)
   Genes: IPP1 [YBR011C]
   Evidence: PMID 8224193
   KEGG R00004; MetaNetX MNXR100808

3. inorganic diphosphatase, EC 3.6.1.1
   diphosphate + H2O => H+ + 2 phosphate  (mitochondrion)
   Genes: PPA2 [YMR267W]
   Evidence: PMID 1648084
   KEGG R00004; MetaNetX MNXR100808

4. NADH dehydrogenase, cytosolic/mitochondrial, EC 1.6.5.9
   H+ [cytoplasm] + NADH [cytoplasm] + ubiquinone-6 [mitochondrion] => NAD [cytoplasm] + ubiquinol-6 [mitochondrion]
   Genes: NDE2 [YDL085W] or NDE1 [YMR145C]
   Evidence: PMID 9733747
   MetaNetX MNXR101868

5. NADH:ubiquinone oxidoreductase, EC 1.6.5.9
   H+ + NADH + ubiquinone-6 => NAD + ubiquinol-6  (mitochondrion)
   Genes: NDI1 [YML120C]
   MetaNetX MNXR101869

6. polyphosphate phosphohydrolase, v, EC 3.6.1.10, 3.6.1.11
   H2O + polyphosphate <=> H+ + 2 phosphate  (vacuole)
   Genes: PPX1 [YHR201C] or PPN1 [YDR452W]
   KEGG R03042; MetaNetX MNXR107906
   Note: Volatile esters and polyphosphate curation (PR #337)

7. polyphosphate phosphohydrolase, m, EC 3.6.1.10, 3.6.1.11
   H2O + polyphosphate <=> H+ + 2 phosphate  (mitochondrion)
   Genes: PPX1 [YHR201C] or PPN1 [YDR452W]
   KEGG R03042
   Note: Volatile esters and polyphosphate curation (PR #337)

8. polyphosphate phosphohydrolase, n, EC 3.6.1.10, 3.6.1.11
   H2O + polyphosphate <=> H+ + 2 phosphate  (nucleus)
   Genes: PPX1 [YHR201C] or PPN1 [YDR452W]
   KEGG R03042
   Note: Volatile esters and polyphosphate curation (PR #337)

9. ferrocytochrome-c:hydrogen-peroxide oxidoreductase, EC 1.11.1.5
   2 ferrocytochrome c + hydrogen peroxide => 2 ferricytochrome c + 2 H2O  (mitochondrion)
   Genes: (CYC7 [YEL039C] and CCP1 [YKR066C]) or (CYC1 [YJR048W] and CCP1 [YKR066C])
   KEGG R00017; MetaNetX MNXR138164
   Note: MetaNetX ID curated (PR #220)

10. ubiquinol:ferricytochrome c reductase, EC 1.10.2.2
   2 ferricytochrome c [mitochondrion] + 1.266 H+ [mitochondrion] + ubiquinol-6 [mitochondrion] => 2 ferrocytochrome c [mitochondrion] + 2.532 H+ [cytoplasm] + ubiquinone-6 [mitochondrion]
   Genes: (COB [Q0105] and COR1 [YBL045C] and QCR7 [YDR529C] and RIP1 [YEL024W] and CYC7 [YEL039C] and QCR6 [YFR033C] and QCR9 [YGR183C] and QCR10 [YHR001W-A] and QCR8 [YJL166W] and CYT1 [YOR065W] and QCR2 [YPR191W]) or (COB [Q0105] and COR1 [YBL045C] and QCR7 [YDR529C] and RIP1 [YEL024W] and QCR6 [YFR033C] and QCR9 [YGR183C] and QCR10 [YHR001W-A] and QCR8 [YJL166W] and CYC1 [YJR048W] and CYT1 [YOR065W] and QCR2 [YPR191W])

11. ferrocytochrome-c:oxygen oxidoreductase, EC 1.9.3.1
   ferrocytochrome c [mitochondrion] + 1.266 H+ [mitochondrion] + 0.25 oxygen [mitochondrion] => ferricytochrome c [mitochondrion] + 0.633 H+ [cytoplasm] + 0.5 H2O [mitochondrion]
   Genes: (COX1 [Q0045] and COX2 [Q0250] and COX3 [Q0275] and COX9 [YDL067C] and CYC7 [YEL039C] and COX4 [YGL187C] and COX13 [YGL191W] and COX6 [YHR051W] and COX5B [YIL111W] and COX12 [YLR038C] and COX8 [YLR395C] and COX7 [YMR256C]) or (COX1 [Q0045] and COX2 [Q0250] and COX3 [Q0275] and COX9 [YDL067C] and CYC7 [YEL039C] and COX4 [YGL187C] and COX13 [YGL191W] and COX6 [YHR051W] and COX12 [YLR038C] and COX8 [YLR395C] and COX7 [YMR256C] and COX5A [YNL052W]) or (COX1 [Q0045] and COX2 [Q0250] and COX3 [Q0275] and COX9 [YDL067C] and COX4 [YGL187C] and COX13 [YGL191W] and COX6 [YHR051W] and COX5B [YIL111W] and CYC1 [YJR048W] and COX12 [YLR038C] and COX8 [YLR395C] and COX7 [YMR256C]) or (COX1 [Q0045] and COX2 [Q0250] and COX3 [Q0275] and COX9 [YDL067C] and COX4 [YGL187C] and COX13 [YGL191W] and COX6 [YHR051W] and CYC1 [YJR048W] and COX12 [YLR038C] and COX8 [YLR395C] and COX7 [YMR256C] and COX5A [YNL052W]) or (COX1 [Q0045] and COX2 [Q0250] and COX3 [Q0275] and COX9 [YDL067C] and COX23 [YHR116W] and COX20 [YDR231C] and COX18 [YGR062C] and COX16 [YJL003W] and COX11 [YPL132W] and COX19 [YLL018C-A])
   Evidence: PMID 21964735
   KEGG R00081; MetaNetX MNXR138955
   Note: MetaNetX ID curated (PR #220)

12. thiosulfate:ferricytochrome-c oxidoreductase, EC 1.8.2.2
   2 ferricytochrome c [mitochondrion] + 2 thiosulfate [cytoplasm] <=> 2 ferrocytochrome c [mitochondrion] + tetrathionate [cytoplasm]
   KEGG R00029; MetaNetX MNXR138952
   Note: added after the Biolog update (PR #149); R00029;tetrathionate_S Source | MetaNetX ID curated (PR #220) | KEGG ID curated (PR #220) | model.S(2597,3743) curated (PR #222) | model.S(2598,3743) curated (PR #222)

Genes: ATP8, ATP6, OLI1, ATP1, ATP3, ATP16, ATP5, ATP17, ATP2, ATP7, ATP14, ATP18, ATP4, ATP15, TIM11, ATP20, ATP19, CYC7, CCP1, CYC1, COX1, COX2, COX3, COX9, COX4, COX13, COX6, COX5B, COX12, COX8, COX7, COX5A, COX23, COX20, COX18, COX16, COX11, COX19, COB, COR1, QCR7, RIP1, QCR6, QCR9, QCR10, QCR8, CYT1, QCR2, IPP1, PPA2, NDE2, NDE1, NDI1, PPX1, PPN1